# Microbial metabolism in diverse environments - Bacillus subtilis subsp. spizizenii W23 (part 2 of 2)
KEGG pathway bss01120
Organism: Bacillus subtilis subsp. spizizenii W23 (Prokaryotes > Bacteria > Bacilli > Bacillus)
Genes are placed on KEGG's reference pathway by orthology. The organism may not use every step.

[Further reactions]
L-Glutamate <=> 2-Oxoglutarate. L-Glutamate + NAD+ + H2O <=> 2-Oxoglutarate + Ammonia + NADH + H+ (R00243, EC 1.4.1.2). Catalysed by glutamate dehydrogenase: gudB (BSUW23_11275), rocG (BSUW23_18665).
2-Oxoglutarate <=> Succinyl-CoA. 2-Oxoglutarate + CoA + NAD+ <=> Succinyl-CoA + CO2 + NADH + H+ (R08549, EC 1.2.1.105). Catalysed by 2-oxoglutarate dehydrogenase E1 component: odhA (BSUW23_10350); dihydrolipoyl dehydrogenase: acoL, pdhD, lpdV; 2-oxoglutarate dehydrogenase E2 component (dihydrolipoamide succinyltransferase): odhB (BSUW23_10345).
4-Aminobutanoate <=> Succinate semialdehyde. 4-Aminobutanoate + 2-Oxoglutarate <=> Succinate semialdehyde + L-Glutamate (R01648, EC 2.6.1.19). Catalysed by 4-aminobutyrate aminotransferase / (S)-3-amino-2-methylpropionate transaminase / 5-aminovalerate transaminase: gabT.
L-Glutamyl-tRNA(Glu) <=> (S)-4-Amino-5-oxopentanoate. L-Glutamyl-tRNA(Glu) + NADPH + H+ <=> (S)-4-Amino-5-oxopentanoate + tRNA(Glu) + NADP+ (R04109, EC 1.2.1.70). Catalysed by glutamyl-tRNA reductase: hemA (BSUW23_13655).
(S)-4-Amino-5-oxopentanoate <=> 5-Aminolevulinate. 5-Aminolevulinate <=> (S)-4-Amino-5-oxopentanoate (R02272, EC 5.4.3.8). Catalysed by glutamate-1-semialdehyde 2,1-aminomutase: gsaB (BSUW23_04385), hemL (BSUW23_13630).
5-Aminolevulinate <=> Porphobilinogen. 2 5-Aminolevulinate <=> Porphobilinogen + 2 H2O (R00036, EC 4.2.1.24). Catalysed by porphobilinogen synthase: hemB (BSUW23_13635).
Porphobilinogen <=> Hydroxymethylbilane. 4 Porphobilinogen + H2O <=> Hydroxymethylbilane + 4 Ammonia (R00084, EC 2.5.1.61). Catalysed by hydroxymethylbilane synthase: hemC (BSUW23_13645).
Hydroxymethylbilane <=> Uroporphyrinogen III. Hydroxymethylbilane <=> Uroporphyrinogen III + H2O (R03165, EC 4.2.1.75). Catalysed by uroporphyrinogen-III synthase: yjjA (BSUW23_06225), hemD (BSUW23_13640); uroporphyrinogen III methyltransferase / synthase: nasF (BSUW23_01675).
Uroporphyrinogen III <=> Precorrin 2. 2 S-Adenosyl-L-methionine + Uroporphyrinogen III <=> 2 S-Adenosyl-L-homocysteine + Precorrin 2 (R03194, EC 2.1.1.107). Catalysed by uroporphyrin-III C-methyltransferase: sumT (BSUW23_08035); uroporphyrinogen III methyltransferase / synthase: nasF.
3-Phospho-D-glycerate <=> 3-Phosphonooxypyruvate. 3-Phospho-D-glycerate + NAD+ <=> 3-Phosphonooxypyruvate + NADH + H+ (R01513, EC 1.1.1.95). Catalysed by D-3-phosphoglycerate dehydrogenase / 2-oxoglutarate reductase: yoaD (BSUW23_09900), serA (BSUW23_11330).
Glycerone phosphate <=> Methylglyoxal. Glycerone phosphate <=> Methylglyoxal + Orthophosphate (R01016, EC 4.2.3.3). Catalysed by methylglyoxal synthase: mgsA (BSUW23_11025).
D-Ribose 5-phosphate <=> 5-Phospho-alpha-D-ribose 1-diphosphate. ATP + D-Ribose 5-phosphate <=> AMP + 5-Phospho-alpha-D-ribose 1-diphosphate (R01049, EC 2.7.6.1). Catalysed by ribose-phosphate pyrophosphokinase: prs (BSUW23_00265).
D-Lysine <=> 6-Amino-2-oxohexanoate. D-Lysine + 2-Oxo acid <=> 6-Amino-2-oxohexanoate + D-Amino acid (R02851, EC 2.6.1.21). Catalysed by D-alanine transaminase: dat (BSUW23_04885).
L-Serine <=> O-Acetyl-L-serine. L-Serine + Acetyl-CoA <=> O-Acetyl-L-serine + CoA (R00586, EC 2.3.1.30). Catalysed by serine O-acetyltransferase: cysE (BSUW23_00475).
Hydrogen sulfide + O-Acetyl-L-serine <=> Acetate + L-Cysteine. O-Acetyl-L-serine + Hydrogen sulfide <=> L-Cysteine + Acetate (R00897, EC 2.5.1.47). Catalysed by cysteine synthase: cysK (BSUW23_00375), ytkP (BSUW23_14525).
L-Serine <=> 5,10-Methylenetetrahydromethanopterin. L-Serine + 5,6,7,8-Tetrahydromethanopterin <=> 5,10-Methylenetetrahydromethanopterin + Glycine + H2O (R09099, EC 2.1.2.1). Catalysed by glycine hydroxymethyltransferase: glyA.
2-Phospho-D-glycerate <=> 3-Phospho-D-glycerate (R01518, EC 5.4.2.12). Catalysed by 2,3-bisphosphoglycerate-independent phosphoglycerate mutase: pgm (BSUW23_16655).
alpha-D-Glucose 6-phosphate <=> beta-D-Fructose 6-phosphate (R02740, EC 5.3.1.9). Catalysed by glucose-6-phosphate isomerase: pgi.
4-Hydroxybenzoate <=> Phenol. 4-Hydroxybenzoate <=> Phenol + CO2 (R01238, EC 4.1.1.61). Catalysed by vanillate/4-hydroxybenzoate decarboxylase subunit C: ubiD (BSUW23_01875); flavin prenyltransferase: ubiX (BSUW23_01870); vanillate/4-hydroxybenzoate decarboxylase subunit D: bsdD (BSUW23_01880).
Formate <=> CO2. Formate + NAD+ <=> H+ + CO2 + NADH (R00519, EC 1.17.1.9). Catalysed by formate dehydrogenase major subunit: yjgC (BSUW23_06185), yrhE (BSUW23_13165).
2,3-Dihydroxytoluene <=> 2-Hydroxy-6-keto-2,4-heptadienoate. 2,3-Dihydroxytoluene + Oxygen <=> 2-Hydroxy-6-keto-2,4-heptadienoate (R04089, EC 1.13.11.2). Catalysed by catechol 2,3-dioxygenase: catE.
S-(Hydroxymethyl)glutathione <=> S-Formylglutathione. S-(Hydroxymethyl)glutathione + NAD+ <=> S-Formylglutathione + NADH + H+ (R06983, EC 1.1.1.284). Catalysed by S-(hydroxymethyl)glutathione dehydrogenase / alcohol dehydrogenase: adhB (BSUW23_12995).
D-Gluconic acid <=> 6-Phospho-D-gluconate. ATP + D-Gluconic acid <=> ADP + 6-Phospho-D-gluconate (R01737, EC 2.7.1.12). Catalysed by gluconokinase: gntK (BSUW23_19975).
D-Gluconic acid <=> 2-Keto-D-gluconic acid. D-Gluconic acid + NADP+ <=> 2-Keto-D-gluconic acid + NADPH + H+ (R01739, EC 1.1.1.215). Catalysed by glyoxylate/hydroxypyruvate/2-ketogluconate reductase: yvcT.
2-Dehydro-3-deoxy-D-gluconate <=> (4S)-4,6-Dihydroxy-2,5-dioxohexanoate. 2-Dehydro-3-deoxy-D-gluconate + NAD+ <=> (4S)-4,6-Dihydroxy-2,5-dioxohexanoate + NADH + H+ (R01542, EC 1.1.1.127). Catalysed by 2-dehydro-3-deoxy-D-gluconate 5-dehydrogenase: kduD (BSUW23_10850).
L-Aspartate 4-semialdehyde <=> (2S,4S)-4-Hydroxy-2,3,4,5-tetrahydrodipicolinate. L-Aspartate 4-semialdehyde + Pyruvate <=> (2S,4S)-4-Hydroxy-2,3,4,5-tetrahydrodipicolinate + H2O (R10147, EC 4.3.3.7). Catalysed by 4-hydroxy-tetrahydrodipicolinate synthase: dapA (BSUW23_08635).
3-Hydroxypimeloyl-CoA <=> 3-Oxopimeloyl-CoA. 3-Hydroxypimeloyl-CoA + NAD+ <=> 3-Oxopimeloyl-CoA + NADH + H+ (R05305, EC 1.1.1.35). Catalysed by 3-hydroxyacyl-CoA dehydrogenase: fadN.
3-Oxopimeloyl-CoA <=> Glutaryl-CoA. 3-Oxopimeloyl-CoA + CoA <=> Glutaryl-CoA + Acetyl-CoA (R05586, EC 2.3.1.16). Catalysed by acetyl-CoA acyltransferase: yusK.
Xanthine <=> Urate. Xanthine + NAD+ + H2O <=> Urate + NADH + H+ (R02103, EC 1.17.1.4). Catalysed by xanthine dehydrogenase molybdenum-binding subunit: pucD (BSUW23_15850); xanthine dehydrogenase FAD-binding subunit: pucC (BSUW23_15855); xanthine dehydrogenase iron-sulfur-binding subunit: pucE (BSUW23_15845).
Urate <=> 5-Hydroxyisourate. Urate + Oxygen + H2O <=> 5-Hydroxyisourate + Hydrogen peroxide (R02106, EC 1.7.3.3). Catalysed by urate oxidase / 2-oxo-4-hydroxy-4-carboxy-5-ureidoimidazoline decarboxylase: pucL (BSUW23_15825).
5-Hydroxyisourate <=> 5-Hydroxy-2-oxo-4-ureido-2,5-dihydro-1H-imidazole-5-carboxylate. 5-Hydroxyisourate + H2O <=> 5-Hydroxy-2-oxo-4-ureido-2,5-dihydro-1H-imidazole-5-carboxylate (R06601, EC 3.5.2.17). Catalysed by 5-hydroxyisourate hydrolase: pucM (BSUW23_15830).
5-Hydroxy-2-oxo-4-ureido-2,5-dihydro-1H-imidazole-5-carboxylate <=> (S)-Allantoin. 5-Hydroxy-2-oxo-4-ureido-2,5-dihydro-1H-imidazole-5-carboxylate <=> (S)-Allantoin + CO2 (R06604, EC 4.1.1.97). Catalysed by urate oxidase / 2-oxo-4-hydroxy-4-carboxy-5-ureidoimidazoline decarboxylase: pucL.
(S)-Allantoin <=> Allantoate. (S)-Allantoin + H2O <=> Allantoate (R02425, EC 3.5.2.5). Catalysed by allantoinase: pucH (BSUW23_15805).
Urea <=> HCO3- + Ammonia. Urea + 2 H2O <=> HCO3- + 2 Ammonia (R13420, EC 3.5.1.5). Catalysed by urease subunit alpha: ureC (BSUW23_18050); urease subunit beta: ureB (BSUW23_18055); urease subunit gamma: ureA (BSUW23_18060).
Ammonia <=> L-Glutamine. ATP + L-Glutamate + Ammonia <=> ADP + Orthophosphate + L-Glutamine (R00253, EC 6.3.1.2). Catalysed by glutamine synthetase: glnA (BSUW23_08985).
Allantoate <=> (S)-Ureidoglycine. Allantoate + H2O <=> (S)-Ureidoglycine + Ammonia + CO2 (R02423, EC 3.5.3.9). Catalysed by allantoate deiminase: yurH (BSUW23_15875).
1,3,7-Trimethyluric acid <=> 3,6,8-Trimethylallantoin. 1,3,7-Trimethyluric acid + Oxygen + 2 H2O <=> 3,6,8-Trimethylallantoin + CO2 + Hydrogen peroxide (R07981, EC 1.7.3.3). Catalysed by urate oxidase / 2-oxo-4-hydroxy-4-carboxy-5-ureidoimidazoline decarboxylase: pucL.
3'-Phosphoadenylyl sulfate <=> Adenylyl sulfate. 3'-Phosphoadenylyl sulfate + H2O <=> Adenylyl sulfate + Orthophosphate (R00508, EC 3.1.3.7). Catalysed by bifunctional oligoribonuclease and PAP phosphatase NrnA: nrnA (BSUW23_14230).
O-Succinyl-L-homoserine + Hydrogen sulfide <=> L-Homocysteine + Succinate (R01288, EC 2.5.1.48). Catalysed by cystathionine gamma-synthase: metI (BSUW23_06010).
D-Glucose 1-phosphate <=> UDP-glucose. UTP + D-Glucose 1-phosphate <=> Diphosphate + UDP-glucose (R00289, EC 2.7.7.9). Catalysed by UTP--glucose-1-phosphate uridylyltransferase: yngB (BSUW23_09340), ytdA (BSUW23_14975), gtaB (BSUW23_17510).
UDP-glucose <=> UDP-glucuronate. UDP-glucose + H2O + 2 NAD+ <=> UDP-glucuronate + 2 NADH + 2 H+ (R00286, EC 1.1.1.22). Catalysed by UDPglucose 6-dehydrogenase: ytcA (BSUW23_14980), tuaD (BSUW23_17445), ywqF (BSUW23_17825).
Ethanol <=> Acetaldehyde. Ethanol + NADP+ <=> Acetaldehyde + NADPH + H+ (R00746, EC 1.1.1.2). Catalysed by alcohol dehydrogenase (NADP+): adhA (BSUW23_13040).
Ethanol <=> Acetaldehyde. Ethanol + NAD+ <=> Acetaldehyde + NADH + H+ (R00754, EC 1.1.1.1). Catalysed by S-(hydroxymethyl)glutathione dehydrogenase / alcohol dehydrogenase: adhB.
D-Fructose 1-phosphate <=> Glycerone phosphate. D-Fructose 1-phosphate <=> Glycerone phosphate + D-Glyceraldehyde (R02568, EC 4.1.2.13). Catalysed by fructose-bisphosphate aldolase, class II: fbaA.
alpha-D-Glucose <=> beta-D-Glucose (R01602, EC 5.1.3.3). Catalysed by aldose 1-epimerase: yoxA (BSUW23_09465).
beta-D-Glucose <=> D-Glucono-1,5-lactone. beta-D-Glucose + NAD+ <=> D-Glucono-1,5-lactone + NADH + H+ (R01520, EC 1.1.1.47). Catalysed by glucose 1-dehydrogenase: ycdF (BSUW23_01450), gdh (BSUW23_02030).
beta-D-Glucose <=> D-Glucono-1,5-lactone. beta-D-Glucose + NADP+ <=> D-Glucono-1,5-lactone + NADPH + H+ (R01521, EC 1.1.1.47). Catalysed by glucose 1-dehydrogenase: ycdF, gdh.
beta-D-Glucose <=> beta-D-Glucose 6-phosphate. ATP + beta-D-Glucose <=> ADP + beta-D-Glucose 6-phosphate (R01600, EC 2.7.1.2). Catalysed by glucokinase: glcK (BSUW23_12315).
alpha-D-Glucose <=> alpha-D-Glucose 6-phosphate. ATP + alpha-D-Glucose <=> ADP + alpha-D-Glucose 6-phosphate (R01786, EC 2.7.1.2). Catalysed by glucokinase: glcK.
D-Glucose 1-phosphate <=> alpha-D-Glucose 6-phosphate (R00959, EC 5.4.2.2). Catalysed by phosphoglucomutase: pgcA (BSUW23_04700).
Butanoyl-CoA <=> Crotonoyl-CoA. Butanoyl-CoA + FAD <=> FADH2 + Crotonoyl-CoA (R01175, EC 1.3.8.1). Catalysed by butyryl-CoA dehydrogenase: acdA (BSUW23_18360).
myo-Inositol <=> 2,4,6/3,5-Pentahydroxycyclohexanone. myo-Inositol + NAD+ <=> 2,4,6/3,5-Pentahydroxycyclohexanone + NADH + H+ (R01183, EC 1.1.1.18). Catalysed by myo-inositol 2-dehydrogenase / D-chiro-inositol 1-dehydrogenase: idh (BSUW23_02820), yrbE (BSUW23_13450), iolG (BSUW23_19810).
2,4,6/3,5-Pentahydroxycyclohexanone <=> 3D-3,5/4-Trihydroxycyclohexane-1,2-dione. 2,4,6/3,5-Pentahydroxycyclohexanone <=> 3D-3,5/4-Trihydroxycyclohexane-1,2-dione + H2O (R02782, EC 4.2.1.44). Catalysed by inosose dehydratase: iolE (BSUW23_19820).
3D-3,5/4-Trihydroxycyclohexane-1,2-dione <=> 5-Deoxy-D-glucuronate. 3D-3,5/4-Trihydroxycyclohexane-1,2-dione + H2O <=> 5-Deoxy-D-glucuronate (R08603, EC 3.7.1.22). Catalysed by 3D-(3,5/4)-trihydroxycyclohexane-1,2-dione acylhydrolase (decyclizing): iolD (BSUW23_19825).
5-Deoxy-D-glucuronate <=> 2-Deoxy-5-keto-D-gluconic acid (R08503, EC 5.3.1.30). Catalysed by 5-deoxy-glucuronate isomerase: iolB (BSUW23_19835).
2-Deoxy-5-keto-D-gluconic acid <=> 2-Deoxy-5-keto-D-gluconic acid 6-phosphate. 2-Deoxy-5-keto-D-gluconic acid + ATP <=> 2-Deoxy-5-keto-D-gluconic acid 6-phosphate + ADP (R05661, EC 2.7.1.92). Catalysed by 5-dehydro-2-deoxygluconokinase: iolC (BSUW23_19830).
2-Deoxy-5-keto-D-gluconic acid 6-phosphate <=> Glycerone phosphate. 2-Deoxy-5-keto-D-gluconic acid 6-phosphate <=> 3-Oxopropanoate + Glycerone phosphate (R05378, EC 4.1.2.29). Catalysed by 6-phospho-5-dehydro-2-deoxy-D-gluconate aldolase: iolJ (BSUW23_19795).
Benzoyl phosphate <=> Benzoate. Benzoyl phosphate + H2O <=> Benzoate + Orthophosphate (R01421, EC 3.6.1.7). Catalysed by acylphosphatase: yflL (BSUW23_03880).
D-Glucuronate <=> D-Fructuronate (R01482, EC 5.3.1.12). Catalysed by glucuronate isomerase: uxaC.
L-Homoserine <=> O-Phospho-L-homoserine. ATP + L-Homoserine <=> ADP + O-Phospho-L-homoserine (R01771, EC 2.7.1.39). Catalysed by homoserine kinase: thrB (BSUW23_15720).
O-Phospho-L-homoserine <=> L-Threonine. O-Phospho-L-homoserine + H2O <=> L-Threonine + Orthophosphate (R01466, EC 4.2.3.1). Catalysed by threonine synthase: rhiB (BSUW23_00970), thrC (BSUW23_15725).
L-Homoserine <=> L-Aspartate 4-semialdehyde. L-Homoserine + NAD+ <=> L-Aspartate 4-semialdehyde + NADH + H+ (R01773, EC 1.1.1.3). Catalysed by homoserine dehydrogenase: hom (BSUW23_15730).
L-Homoserine <=> L-Aspartate 4-semialdehyde. L-Homoserine + NADP+ <=> L-Aspartate 4-semialdehyde + NADPH + H+ (R01775, EC 1.1.1.3). Catalysed by homoserine dehydrogenase: hom.
L-Homoserine <=> O-Succinyl-L-homoserine. Succinyl-CoA + L-Homoserine <=> CoA + O-Succinyl-L-homoserine (R01777, EC 2.3.1.46). Catalysed by homoserine O-succinyltransferase/O-acetyltransferase: metA (BSUW23_10725).
Digalacturonate <=> D-Galacturonate. Digalacturonate + H2O <=> 2 D-Galacturonate (R07413, EC 3.2.1.67). Catalysed by galacturan 1,4-alpha-galacturonidase: lplD (BSUW23_03635).
Pectate <=> 4-(4-Deoxy-alpha-D-gluc-4-enuronosyl)-D-galacturonate. Pectate <=> 4-(4-Deoxy-alpha-D-gluc-4-enuronosyl)-D-galacturonate + Pectate (R02361, EC 4.2.2.2). Catalysed by pectate lyase: pel (BSUW23_03840); pectate lyase C: pelC (BSUW23_17130).
L-Rhamnose <=> L-Rhamnulose (R02437, EC 5.3.1.14). Catalysed by L-rhamnose isomerase: yulE (BSUW23_15140).
L-Rhamnulose <=> L-Rhamnulose 1-phosphate. ATP + L-Rhamnulose <=> ADP + L-Rhamnulose 1-phosphate (R03014, EC 2.7.1.5). Catalysed by rhamnulokinase: yulC (BSUW23_15150).
(S)-Lactate <=> Pyruvate. (S)-Lactate + NAD+ <=> Pyruvate + NADH + H+ (R00703, EC 1.1.1.27). Catalysed by L-lactate dehydrogenase: ldh (BSUW23_01560).
4-Hydroxyphenylacetate <=> 3,4-Dihydroxyphenylacetate. 4-Hydroxyphenylacetate + Oxygen + NADH + H+ <=> 3,4-Dihydroxyphenylacetate + NAD+ + H2O (R02698, EC 1.14.14.9). Catalysed by 4-hydroxyphenylacetate 3-monooxygenase: yoaI (BSUW23_09940).
N-Succinyl-LL-2,6-diaminoheptanedioate <=> LL-2,6-Diaminoheptanedioate. N-Succinyl-LL-2,6-diaminoheptanedioate + H2O <=> Succinate + LL-2,6-Diaminoheptanedioate (R02734, EC 3.5.1.18). Catalysed by succinyl-diaminopimelate desuccinylase: ytjP (BSUW23_14530).
LL-2,6-Diaminoheptanedioate <=> meso-2,6-Diaminoheptanedioate (R02735, EC 5.1.1.7). Catalysed by diaminopimelate epimerase: dapF (BSUW23_15685).
meso-2,6-Diaminoheptanedioate <=> L-Lysine. meso-2,6-Diaminoheptanedioate <=> L-Lysine + CO2 (R00451, EC 4.1.1.20). Catalysed by diaminopimelate decarboxylase: lysA (BSUW23_11470).
4-Hydroxy-3-methoxy-benzaldehyde <=> Vanillate. 4-Hydroxy-3-methoxy-benzaldehyde + NAD+ + H2O <=> Vanillate + NADH + H+ (R05699, EC 1.2.1.67). Catalysed by vanillin dehydrogenase: yfmT (BSUW23_03745).
D-Fructose <=> D-Fructose 1-phosphate. Protein N(pi)-phospho-L-histidine + D-Fructose <=> Protein histidine + D-Fructose 1-phosphate (R03232, EC 2.7.1.202). Catalysed by fructose PTS system EIIA component: manP (BSUW23_06095), fruA (BSUW23_07395).
2-Carboxy-2,5-dihydro-5-oxofuran-2-acetate <=> 2-Oxo-2,3-dihydrofuran-5-acetate. 2-Carboxy-2,5-dihydro-5-oxofuran-2-acetate <=> 2-Oxo-2,3-dihydrofuran-5-acetate + CO2 (R03470, EC 4.1.1.44). Catalysed by 4-carboxymuconolactone decarboxylase: BSUW23_13035.
D-Allose 6-phosphate <=> D-Allulose 6-phosphate (R09030, EC 5.3.1.6). Catalysed by ribose 5-phosphate isomerase B: ywlF.
3-Hydroxy-3-(4-methylpent-3-en-1-yl)glutaryl-CoA <=> 7-Methyl-3-oxo-6-octenoyl-CoA. 3-Hydroxy-3-(4-methylpent-3-en-1-yl)glutaryl-CoA <=> 7-Methyl-3-oxo-6-octenoyl-CoA + Acetate (R08090, EC 4.1.3.4). Catalysed by hydroxymethylglutaryl-CoA lyase: yngG (BSUW23_09395).
7-Methyl-3-oxo-6-octenoyl-CoA <=> 5-Methylhex-4-enoyl-CoA + Acetyl-CoA. 7-Methyl-3-oxo-6-octenoyl-CoA + CoA <=> 5-Methylhex-4-enoyl-CoA + Acetyl-CoA (R08091, EC 2.3.1.16). Catalysed by acetyl-CoA acyltransferase: yusK.
5-Methyl-3-oxo-4-hexenoyl-CoA <=> 3-Methylcrotonyl-CoA. 5-Methyl-3-oxo-4-hexenoyl-CoA + CoA <=> 3-Methylcrotonyl-CoA + Acetyl-CoA (R08095, EC 2.3.1.16). Catalysed by acetyl-CoA acyltransferase: yusK.
O-Phospho-L-serine <=> 3-Phosphonooxypyruvate. O-Phospho-L-serine + 2-Oxoglutarate <=> 3-Phosphonooxypyruvate + L-Glutamate (R04173, EC 2.6.1.52). Catalysed by phosphoserine aminotransferase: serC (BSUW23_05070).
2,3,4,5-Tetrahydrodipicolinate <=> (2S,4S)-4-Hydroxy-2,3,4,5-tetrahydrodipicolinate. 2,3,4,5-Tetrahydrodipicolinate + NAD+ + H2O <=> (2S,4S)-4-Hydroxy-2,3,4,5-tetrahydrodipicolinate + NADH + H+ (R04198, EC 1.17.1.8). Catalysed by 4-hydroxy-tetrahydrodipicolinate reductase: dapB (BSUW23_11030).
2,3,4,5-Tetrahydrodipicolinate <=> (2S,4S)-4-Hydroxy-2,3,4,5-tetrahydrodipicolinate. 2,3,4,5-Tetrahydrodipicolinate + NADP+ + H2O <=> (2S,4S)-4-Hydroxy-2,3,4,5-tetrahydrodipicolinate + NADPH + H+ (R04199, EC 1.17.1.8). Catalysed by 4-hydroxy-tetrahydrodipicolinate reductase: dapB.
N-Succinyl-LL-2,6-diaminoheptanedioate <=> N-Succinyl-2-L-amino-6-oxoheptanedioate. N-Succinyl-LL-2,6-diaminoheptanedioate + 2-Oxoglutarate <=> N-Succinyl-2-L-amino-6-oxoheptanedioate + L-Glutamate (R04475, EC 2.6.1.17). Catalysed by acetylornithine/N-succinyldiaminopimelate aminotransferase: argD (BSUW23_05670).
3-Sulfocatechol <=> 2-Hydroxymuconate. 3-Sulfocatechol + Oxygen + H2O <=> 2-Hydroxymuconate + Sulfite (R07795, EC 1.13.11.2). Catalysed by catechol 2,3-dioxygenase: catE.
Parathion <=> Paraoxon. Parathion + [Reduced NADPH---hemoprotein reductase] + Oxygen <=> Paraoxon + [Oxidized NADPH---hemoprotein reductase] + Sulfur + H2O (R05259, EC 1.14.14.1). Catalysed by cytochrome P450 / NADPH-cytochrome P450 reductase: cypD (BSUW23_03690), cypB (BSUW23_13125).
Chloroacetaldehyde <=> Chloroacetic acid. Chloroacetaldehyde + NAD+ + H2O <=> Chloroacetic acid + NADH + H+ (R05286, EC 1.2.1.3). Catalysed by aldehyde dehydrogenase (NAD+): dhaS, ywdH, aldY, aldX.
Chloroacetic acid <=> Glycolate. Chloroacetic acid + H2O <=> Glycolate + Hydrochloric acid (R05287, EC 3.8.1.2). Catalysed by 2-haloacid dehalogenase: yfnB (BSUW23_03735).
trans-3-Chloro-2-propene-1-ol <=> trans-3-Chloroallyl aldehyde. trans-3-Chloro-2-propene-1-ol + NAD+ <=> trans-3-Chloroallyl aldehyde + NADH + H+ (R05233, EC 1.1.1.1). Catalysed by S-(hydroxymethyl)glutathione dehydrogenase / alcohol dehydrogenase: adhB.
trans-3-Chloroallyl aldehyde <=> trans-3-Chloroacrylic acid. trans-3-Chloroallyl aldehyde + H2O <=> trans-3-Chloroacrylic acid + 2 H+ (R05237, EC 1.2.1.3). Catalysed by aldehyde dehydrogenase (NAD+): dhaS, ywdH, aldY, aldX.
cis-3-Chloro-2-propene-1-ol <=> cis-3-Chloroallyl aldehyde. cis-3-Chloro-2-propene-1-ol + NAD+ <=> cis-3-Chloroallyl aldehyde + NADH + H+ (R05234, EC 1.1.1.1). Catalysed by S-(hydroxymethyl)glutathione dehydrogenase / alcohol dehydrogenase: adhB.
cis-3-Chloroallyl aldehyde <=> cis-3-Chloroacrylic acid. cis-3-Chloroallyl aldehyde + H2O <=> cis-3-Chloroacrylic acid + 2 H+ (R05238, EC 1.2.1.3). Catalysed by aldehyde dehydrogenase (NAD+): dhaS, ywdH, aldY, aldX.
3-Vinylcatechol <=> 2-Hydroxy-6-oxoocta-2,4,7-trienoate. 3-Vinylcatechol + Oxygen <=> 2-Hydroxy-6-oxoocta-2,4,7-trienoate (R05404, EC 1.13.11.2). Catalysed by catechol 2,3-dioxygenase: catE.
Benzoylacetyl-CoA <=> Benzoyl-CoA. Benzoylacetyl-CoA + CoA <=> Benzoyl-CoA + Acetyl-CoA (R05506, EC 2.3.1.16). Catalysed by acetyl-CoA acyltransferase: yusK.
4-Chlorocatechol <=> 5-Chloro-2-hydroxymuconic semialdehyde. 4-Chlorocatechol + Oxygen <=> 5-Chloro-2-hydroxymuconic semialdehyde (R05406, EC 1.13.11.2). Catalysed by catechol 2,3-dioxygenase: catE.
D-Mannonate <=> 2-Dehydro-3-deoxy-D-gluconate. D-Mannonate <=> 2-Dehydro-3-deoxy-D-gluconate + H2O (R05606, EC 4.2.1.8). Catalysed by mannonate dehydratase: uxuA (BSUW23_06285).
1-Hydroxymethylnaphthalene <=> 1-Naphthaldehyde. 1-Hydroxymethylnaphthalene + NAD+ <=> 1-Naphthaldehyde + NADH + H+ (R06917, EC 1.1.1.1). Catalysed by S-(hydroxymethyl)glutathione dehydrogenase / alcohol dehydrogenase: adhB.
(2-Naphthyl)methanol <=> 2-Naphthaldehyde. (2-Naphthyl)methanol + NAD+ <=> 2-Naphthaldehyde + NADH + H+ (R06927, EC 1.1.1.1). Catalysed by S-(hydroxymethyl)glutathione dehydrogenase / alcohol dehydrogenase: adhB.
3-Hydroxy-5-oxohexanoate <=> 3-Hydroxy-5-oxohexanoyl-CoA. 3-Hydroxy-5-oxohexanoate + Acetyl-CoA <=> 3-Hydroxy-5-oxohexanoyl-CoA + Acetate (R07832, EC 2.8.3.8). Catalysed by acetate CoA/acetoacetate CoA-transferase alpha subunit: yodS (BSUW23_10555); acetate CoA/acetoacetate CoA-transferase beta subunit: yodR (BSUW23_10550).
1D-chiro-Inositol <=> 1-Keto-D-chiro-inositol. 1D-chiro-Inositol + NAD+ <=> 1-Keto-D-chiro-inositol + NADH + H+ (R09951, EC 1.1.1.369). Catalysed by myo-inositol 2-dehydrogenase / D-chiro-inositol 1-dehydrogenase: idh, yrbE, iolG.
1-Keto-D-chiro-inositol <=> 2,4,6/3,5-Pentahydroxycyclohexanone (R09952, EC 5.3.99.11). Catalysed by 2-keto-myo-inositol isomerase: iolI (BSUW23_19800).
scyllo-Inositol <=> 2,4,6/3,5-Pentahydroxycyclohexanone. scyllo-Inositol + NAD+ <=> 2,4,6/3,5-Pentahydroxycyclohexanone + NADH + H+ (R09953, EC 1.1.1.370). Catalysed by scyllo-inositol 2-dehydrogenase (NAD+): yisS (BSUW23_05500).
scyllo-Inositol <=> 2,4,6/3,5-Pentahydroxycyclohexanone. scyllo-Inositol + NADP+ <=> 2,4,6/3,5-Pentahydroxycyclohexanone + NADPH + H+ (R09954, EC 1.1.1.371, 1.1.1.-). Catalysed by scyllo-inositol 2-dehydrogenase (NADP+): yvaA (BSUW23_16430); scyllo-inositol 2-dehydrogenase (NADP+): yulF (BSUW23_15135).
Methanesulfonic acid <=> Sulfite. Methanesulfonic acid + Reduced FMN + Oxygen <=> FMN + Sulfite + H2O + Formaldehyde (R10206, EC 1.14.14.34, 1.14.14.5). Catalysed by alkanesulfonate monooxygenase: ssuD (BSUW23_04465).
2,6-Dihydroxybenzoate <=> Resorcinol. 2,6-Dihydroxybenzoate <=> Resorcinol + CO2 (R11353, EC 4.1.1.103). Catalysed by gamma-resorcylate decarboxylase: BSUW23_03505.
Oxamate <=> Ammonia + Oxalate. Oxamate + H2O <=> Oxalate + Ammonia (R11617, EC 3.5.1.126). Catalysed by oxamate amidohydrolase: ywrD (BSUW23_17730).
3,24-Dioxocholest-4-en-26-oyl-CoA <=> 3-Oxochol-4-en-24-oyl-CoA. 3,24-Dioxocholest-4-en-26-oyl-CoA + CoA <=> 3-Oxochol-4-en-24-oyl-CoA + Propanoyl-CoA (R13467, EC 2.3.1.16). Catalysed by acetyl-CoA acyltransferase: yusK.
3,22-Dioxochol-4-en-24-oyl-CoA <=> 3-Oxopregnene-20-carboxyl-CoA. 3,22-Dioxochol-4-en-24-oyl-CoA + CoA <=> 3-Oxopregnene-20-carboxyl-CoA + Acetyl-CoA (R13471, EC 2.3.1.16). Catalysed by acetyl-CoA acyltransferase: yusK.
3-[(3aS,4S,5R,7aS)-5-Hydroxy-7a-methyl-1-oxooctahydro-1H-inden-4-yl]-3-oxopropanoyl-CoA <=> (3aS,4S,5R,7aS)-5-Hydroxy-7a-methyl-1-oxooctahydro-1H-indene-4-carboxyl-CoA + Acetyl-CoA. 3-[(3aS,4S,5R,7aS)-5-Hydroxy-7a-methyl-1-oxooctahydro-1H-inden-4-yl]-3-oxopropanoyl-CoA + CoA <=> (3aS,4S,5R,7aS)-5-Hydroxy-7a-methyl-1-oxooctahydro-1H-indene-4-carboxyl-CoA + Acetyl-CoA (R13479, EC 2.3.1.16). Catalysed by acetyl-CoA acyltransferase: yusK.
9-Carboxy-6-methyl-3,7-dioxononanoyl-CoA <=> 7-Carboxy-4-methyl-5-oxoheptanoyl-CoA. 9-Carboxy-6-methyl-3,7-dioxononanoyl-CoA + CoA <=> 7-Carboxy-4-methyl-5-oxoheptanoyl-CoA + Acetyl-CoA (R13483, EC 2.3.1.16). Catalysed by acetyl-CoA acyltransferase: yusK.

[Other genes on the map]
kduI (BSUW23_10845): 4-deoxy-L-threo-5-hexosulose-uronate ketol-isomerase, 5-keto-4-deoxyuronate isomerase [K01815; EC 5.3.1.17]

[Modules complete in this genome]
Formaldehyde assimilation, ribulose monophosphate pathway (M00345)
Pentose phosphate pathway (Pentose phosphate cycle) (M00004)
Pentose phosphate pathway, oxidative phase, glucose-6P => ribulose-5P (M00006)
Pentose phosphate pathway, non-oxidative phase, fructose-6P => ribose-5P (M00007)
Assimilatory sulfate reduction, sulfate => H2S (M00176)
Assimilatory nitrate reduction, nitrate => ammonia (M00531)
Galacturonate degradation, bacteria, galacturonate => pyruvate + glyceraldehyde-3P (M00631)
Phosphate acetyltransferase-acetate kinase pathway, acetyl-CoA => acetate (M00579)
Methylcitrate cycle (M00982)

[Related pathways]
Glycolysis / Gluconeogenesis; Citrate cycle (TCA cycle); Pentose phosphate pathway; Fructose and mannose metabolism; Ascorbate and aldarate metabolism; Purine metabolism; Glycine, serine and threonine metabolism; Lysine biosynthesis; Lysine degradation; Tyrosine metabolism; Phenylalanine metabolism; Chlorocyclohexane and chlorobenzene degradation; Benzoate degradation; Inositol phosphate metabolism; Pyruvate metabolism; Dioxin degradation; Xylene degradation; Chloroalkane and chloroalkene degradation; Naphthalene degradation; Aminobenzoate degradation; Glyoxylate and dicarboxylate metabolism; Methane metabolism; Carbon fixation by Calvin cycle; Other carbon fixation pathways; Vitamin B6 metabolism; Nicotinate and nicotinamide metabolism; Pinene, camphor and geraniol degradation; Nitrogen metabolism; Sulfur metabolism
